Phenylalanine metabolism in Solitalea canadensis (strain ATCC 29591 / DSM 3403 / NBRC 15130 / NCIMB 12057 / USAM 9D)
Subsystem of Path2Models BMID000000142222, a genome-scale metabolic model of Solitalea canadensis (strain ATCC 29591 / DSM 3403 / NBRC 15130 / NCIMB 12057 / USAM 9D). It holds 10 reactions and 11 genes.
The model assigns no subsystems; reactions are grouped by the KEGG pathway of their KEGG reaction, so a group may be only a fragment of its pathway. Arrows are two-way because the pipeline did not curate directions.

reaction | equation | compartment | EC | gene rule | PMID
Phenylpyruvate:oxygen oxidoreductase (hydroxylating,decarboxylating) | CO(2) + (2-hydroxyphenyl)acetate <-> keto-phenylpyruvate + dioxygen | intracellular | 1.13.11.27 | Solca_0363 | -
Phenethylamine:oxygen oxidoreductase (deaminating) | H2O + dioxygen + phenylethylamine <-> NH4(+) + hydrogen peroxide + phenylacetaldehyde | intracellular | 1.4.3.21, 1.4.3.22, 1.4.3.4, 1.4.3.6 | Solca_3448 or Solca_3939 | -
2-phenylacetamide amidohydrolase | H(+) + H2O + 2-phenylacetamide <-> H(+) + NH4(+) + phenylacetate | intracellular | 3.5.1.4 | Solca_2690 | -
L-phenylalanine:NAD+ oxidoreductase (deaminating) | H2O + NAD(+) + L-phenylalanine <-> H(+) + NADH(2-) + NH4(+) + keto-phenylpyruvate | intracellular | 1.4.1.20, 1.4.1.9 | Solca_0926 or Solca_2091 or Solca_2633 or Solca_3443 | -
(S)-3-hydroxyacyl-CoA:NAD+ oxidoreductase | H(+) + NADH(2-) + 3-oxoadipyl-CoA(5-) <-> 3-hydroxyadipyl-CoA + NAD(+) | intracellular | 1.1.1.157, 1.1.1.35 | Solca_1376 | -
L-Phenylalanine:oxygen oxidoreductase (deaminating) | H2O + dioxygen + L-phenylalanine <-> NH4(+) + keto-phenylpyruvate + hydrogen peroxide | intracellular | 1.4.3.2 | Solca_0926 or Solca_2091 or Solca_2633 or Solca_3443 | -
L-Phenylalanine:2-oxoglutarate aminotransferase | 2-oxoglutarate + L-phenylalanine <-> keto-phenylpyruvate + L-glutamate | intracellular | 2.6.1.1, 2.6.1.24, 2.6.1.42, 2.6.1.5, 2.6.1.57, 2.6.1.58, 2.6.1.60, 2.6.1.7, 2.6.1.9 | Solca_0926 or Solca_2091 or Solca_2633 or Solca_3443 | -
L-phenylalanine:pyruvate aminotransferase | pyruvate + L-phenylalanine <-> keto-phenylpyruvate + L-alanine zwitterion | intracellular | 2.6.1.58 | Solca_0926 or Solca_2091 or Solca_2633 or Solca_3443 | -
L-Phenylalanine,tetrahydrobiopterin:oxygen oxidoreductase (4-hydroxylating) | 5,6,7,8-tetrahydrobiopterin + dioxygen + L-phenylalanine <-> H2O + D-erythro-7,8-dihydrobiopterin + L-tyrosine zwitterion | intracellular | 1.14.16.1 | Solca_0389 | -
phenylacetyl-CoA:oxygen oxidoreductase (1,2-epoxidizing) | H2O + 2-(1,2-epoxy-1,2-dihydrophenyl)acetyl-CoA + NADP(+) <-> H(+) + dioxygen + phenylacetyl-CoA(4-) + NADPH | intracellular | 1.14.13.149 | Solca_1065 | -

Genes: Solca_3448, Solca_3939, Solca_0363, Solca_0926, Solca_2091, Solca_2633, Solca_3443, Solca_2690, Solca_0389, Solca_1065, Solca_1376